One subsystem of GCA_001077535.2 (dienerlab/2026_strain_course), a genome-scale metabolic model of an organism or community that the file does not name: 4 reactions and 4 genes.

reaction | equation | compartment | EC | gene rule | PMID
oxaloacetate carboxy-lyase (pyruvate-forming) | H+ + Oxaloacetate → CO2 + Pyruvate | cytosol | 1.1.1.40 | CP011968_1_24 or CP011968_1_886 or CP011968_1_974 | -
D-4-Hydroxy-2-oxoglutarate glyoxylate-lyase | (2R)-2-hydroxy-4-oxopentanedioate ⇌ Pyruvate + Glyoxalate | cytosol | 4.1.1.112 | CP011968_1_24 or CP011968_1_3569 or CP011968_1_886 | -
2-Hydroxyethylenedicarboxylate carboxy-lyase (pyruvate-forming) | H+ + enol-Oxaloacetate → CO2 + Pyruvate | cytosol | 4.1.1.112 | CP011968_1_24 or CP011968_1_886 | -
methyloxaloacetate carboxy-lyase (2-oxobutanoate-forming) | H+ + Methyloxaloacetate → CO2 + 2-Oxobutyrate | cytosol | 4.1.1.112 | CP011968_1_24 or CP011968_1_886 | -

Subsystem: methylgallate degradation